One subsystem of blankName (saracardoso/Metabolic_Models), a genome-scale metabolic model of Homo sapiens: 21 reactions and 24 genes.

1. MAR03480, EC 6.2.1.24
   AMP + phytanoyl-CoA + PPi <=> ATP + CoA + phytanic acid  (cytosol)
   Genes: SLC27A2
   Evidence: PMID 11356164, 11356164
   KEGG R03631; MetaNetX MNXR103785, MNXR108311

2. MAR03482, EC 6.2.1.24
   AMP + phytanoyl-CoA + PPi <=> ATP + CoA + phytanic acid  (peroxisome)
   Genes: SLC27A2
   Evidence: PMID 11356164, 11356164, 10198260
   KEGG R03631; MetaNetX MNXR108311

3. MAR03484, EC 1.14.11.18
   AKG + O2 + phytanoyl-CoA => 2-hydroxyphytanoyl-CoA + CO2 + succinate  (peroxisome)
   Genes: PHYH
   Evidence: PMID 8954107, 8954107, 16186124, 11555634
   KEGG R05722; MetaNetX MNXR109782

4. MAR03486, EC 4.1.-.-
   2-hydroxyphytanoyl-CoA => 2(S)-pristanal + formyl-CoA  (peroxisome)
   Genes: HACL1 or KRTAP11-1
   Evidence: PMID 10468558, 10468558, 9166898
   MetaNetX MNXR118525

5. MAR03488, EC 1.14.11.18
   2(S)-pristanal + H2O + NAD+ => (2R,6S,10S)-pristanate + 2 H+ + NADH  (peroxisome)
   Genes: PHYH
   Evidence: PMID 9662422, 9662422, 11356164, 11356164
   MetaNetX MNXR95747

6. MAR03489, EC 6.2.1.3
   (2R,6S,10S)-pristanate + ATP + CoA <=> (2S)-pristanoyl-CoA + AMP + PPi  (peroxisome)
   Genes: ACSL4 or ACSBG1 or ACOT2 or ACSL3 or ACSBG2 or SLC27A2 or ACSL1 or ACSL6 or ACOT4 or ACSL5 or MEIKIN
   Evidence: PMID 11356164, 11356164

7. MAR03491, EC 5.1.99.4
   (2R)-pristanoyl-CoA <=> (2S)-pristanoyl-CoA  (peroxisome)
   Genes: AMACR
   Evidence: PMID 11060344, 11060359, 7649182
   Rhea 40450, 40447; MetaNetX MNXR124916

8. MAR03498, EC 1.3.3.6
   (2S)-pristanoyl-CoA + O2 => H2O2 + trans-2,3-dehydropristanoyl-CoA  (peroxisome)
   Genes: ACOX3 or ACOX1
   Evidence: PMID 11356164, 9271077, 11356164, 8387517, 8943006, 15599942
   MetaNetX MNXR124340

9. MAR03501, EC 4.2.1.17
   H2O + trans-2,3-dehydropristanoyl-CoA => 3-hydroxypristanoyl-CoA  (peroxisome)
   Genes: HADHA and EHHADH and ECI1 and ECI2
   Evidence: PMID 11060359, 16385454, 8902629, 9089413
   MetaNetX MNXR124341

10. MAR03503, EC 1.1.1.35, 1.1.1.211
   3-hydroxypristanoyl-CoA + NAD+ => 3-ketopristanoyl-CoA + H+ + NADH  (peroxisome)
   Genes: ACAA1 and EHHADH and HSD17B4
   Evidence: PMID 11060359, 16385454, 8902629, 9089413

11. MAR03505, EC 2.3.1.154
   3-ketopristanoyl-CoA + CoA => 4,8,12-trimethyltridecanoyl-CoA + propanoyl-CoA  (peroxisome)
   Genes: ACAA1 and MYO5B
   Evidence: PMID 10706581, 16685654
   KEGG R05330; MetaNetX MNXR109488

12. MAR03506, EC 1.3.3.6
   4,8,12-trimethyltridecanoyl-CoA + O2 => (4R,8R,12R)-trimethyl-(2E)-tridecenoyl-CoA + H2O2  (peroxisome)
   Genes: ACOX3 or ACOX1
   Evidence: PMID 11356164, 9271077, 11356164, 9271077, 9469587

13. MAR03508, EC 4.2.1.17
   (4R,8R,12R)-trimethyl-(2E)-tridecenoyl-CoA + H2O => 3(R)-hydroxy-(4R,8R,12R)-trimethyl-tridecanoyl-CoA  (peroxisome)
   Genes: HADHA and EHHADH and ECI1 and ECI2
   Evidence: PMID 11060359, 11060359

14. MAR03509, EC 1.1.1.35, 1.1.1.211
   3(R)-hydroxy-(4R,8R,12R)-trimethyl-tridecanoyl-CoA + NAD+ => 3-oxo-(4R,8R,12R)-trimethyl-tridecanoyl-CoA + H+ + NADH  (peroxisome)
   Genes: ACAA1 and EHHADH and HSD17B4
   Evidence: PMID 11060359, 11060359

15. MAR03510, EC 2.3.1.16
   3-oxo-(4R,8R,12R)-trimethyl-tridecanoyl-CoA + CoA => (2R,6R,10R)-trimethyl-hendecanoyl-CoA + acetyl-CoA  (peroxisome)
   Genes: ACAA1 and MYO5B
   Evidence: PMID 11060359, 11060359

16. MAR03511, EC 5.1.99.4
   (2R,6R,10R)-trimethyl-hendecanoyl-CoA => (2S,6R,10R)-trimethyl-hendecanoyl-CoA  (peroxisome)
   Genes: AMACR
   Evidence: PMID 11060359, 11060359

17. MAR03512, EC 1.3.3.6
   (2S,6R,10R)-trimethyl-hendecanoyl-CoA + O2 => (2S,6R,10R)-trimethyl-(2E)-hendecenoyl-CoA + H2O2  (peroxisome)
   Genes: ACOX3 or ACOX1
   Evidence: PMID 11356164, 9271077, 11356164, 9271077

18. MAR03513, EC 4.2.1.17
   (2S,6R,10R)-trimethyl-(2E)-hendecenoyl-CoA + H2O => 3(R)-hydroxy-(2S,6R,10)-trimethyl-hendecanoyl-CoA  (peroxisome)
   Genes: HADHA and EHHADH and ECI1 and ECI2
   Evidence: PMID 11060359, 11060359

19. MAR03514, EC 1.1.1.35, 1.1.1.211
   3(R)-hydroxy-(2S,6R,10)-trimethyl-hendecanoyl-CoA + NAD+ => 3-oxo-(2S,6R,10R)-trimethyl-hendecanoyl-CoA + H+ + NADH  (peroxisome)
   Genes: ACAA1 and EHHADH and HSD17B4
   Evidence: PMID 11060359, 11060359

20. MAR03515, EC 2.3.1.154
   3-oxo-(2S,6R,10R)-trimethyl-hendecanoyl-CoA + CoA => 4(R),8-dimethyl-nonanoyl-CoA + propanoyl-CoA  (peroxisome)
   Genes: ACAA1 and MYO5B
   Evidence: PMID 11060359, 11060359

21. MAR03493, EC 6.2.1.-
   (2R)-pristanoyl-CoA + AMP + PPi <=> ATP + CoA + pristanic acid  (peroxisome)
   Genes: SLC27A2
   Evidence: PMID 11356164, 11356164, 10198260
   MetaNetX MNXR103786, MNXR123753

Subsystem: Beta oxidation of phytanic acid (peroxisomal)